One subsystem of gly_ana (SBRG/MetPath), a genome-scale metabolic model of Escherichia coli str. K-12 substr. MG1655: 332 reactions and 248 genes (part 1 of 2).

- 1,2-Diacyl-sn-glycerol (didodecanoyl, n-C12:0) [periplasm] -> 1,2-Diacyl-sn-glycerol (didodecanoyl, n-C12:0) [cytosol]. 1,2 diacylglycerol transport via flipping (periplasm to cytoplasm, n-C12:0), no gene assigned.
- 1,2-Diacyl-sn-glycerol (ditetradecanoyl, n-C14:0) [periplasm] -> 1,2-Diacyl-sn-glycerol (ditetradecanoyl, n-C14:0) [cytosol]. 1,2 diacylglycerol transport via flipping (periplasm to cytoplasm, n-C14:0), no gene assigned.
- 1,2-Diacyl-sn-glycerol (ditetradec-7-enoyl, n-C14:1) [periplasm] -> 1,2-Diacyl-sn-glycerol (ditetradec-7-enoyl, n-C14:1) [cytosol]. 1,2 diacylglycerol transport via flipping (periplasm to cytoplasm, n-C14:1), no gene assigned.
- 1,2-Diacyl-sn-glycerol (dihexadecanoyl, n-C16:0) [periplasm] -> 1,2-Diacyl-sn-glycerol (dihexadecanoyl, n-C16:0) [cytosol]. 1,2 diacylglycerol transport via flipping (periplasm to cytoplasm, n-C16:0), no gene assigned.
- 1,2-Diacyl-sn-glycerol (dihexadec-9-enoyl, n-C16:1) [periplasm] -> 1,2-Diacyl-sn-glycerol (dihexadec-9-enoyl, n-C16:1) [cytosol]. 1,2 diacylglycerol transport via flipping (periplasm to cytoplasm, n-C16:1), no gene assigned.
- 1,2-Diacyl-sn-glycerol (dioctadecanoyl, n-C18:0) [periplasm] -> 1,2-Diacyl-sn-glycerol (dioctadecanoyl, n-C18:0) [cytosol]. 1,2 diacylglycerol transport via flipping (periplasm to cytoplasm, n-C18:0), no gene assigned.
- 1,2-Diacyl-sn-glycerol (dioctadec-11-enoyl, n-C18:1) [periplasm] -> 1,2-Diacyl-sn-glycerol (dioctadec-11-enoyl, n-C18:1) [cytosol]. 1,2 diacylglycerol transport via flipping (periplasm to cytoplasm, n-C18:1), no gene assigned.
- (R)-Propane-1,2-diol [periplasm] <-> (R)-Propane-1,2-diol [cytosol]. (R)-Propane-1,2-diol facilitated transport (periplasm), no gene assigned.
- (S)-Propane-1,2-diol [periplasm] <-> (S)-Propane-1,2-diol [cytosol]. (S)-Propane-1,2-diol facilitated transport (periplasm), no gene assigned.
- ATP [cytosol] + H2O [cytosol] + 1,4-alpha-D-glucan [periplasm] -> 1,4-alpha-D-glucan [cytosol] + ADP [cytosol] + H+ [cytosol] + Phosphate [cytosol]. 1,4-alpha-D-glucan transport via ABC system (periplasm), encoded by malE and malF and malG and malK.
- 2,3-diaminopropionate [periplasm] + H+ [periplasm] -> 2,3-diaminopropionate [cytosol] + H+ [cytosol]. 2,3-diaminopropionate transport in via proton symport, no gene assigned.
- 2-dodecanoyl-sn-glycerol 3-phosphate [periplasm] -> 2-dodecanoyl-sn-glycerol 3-phosphate [cytosol]. 2-Acyl-sn-glycero-3-phosphatidate (n-C12:0) transporter via facilitated diffusion (periplasm), encoded by lplT.
- 2-tetradecanoyl-sn-glycerol 3-phosphate [periplasm] -> 2-tetradecanoyl-sn-glycerol 3-phosphate [cytosol]. 2-Acyl-sn-glycero-3-phosphatidate (n-C14:0) transporter via facilitated diffusion (periplasm), encoded by lplT.
- 2-tetradec-7-enoyl-sn-glycerol 3-phosphate [periplasm] -> 2-tetradec-7-enoyl-sn-glycerol 3-phosphate [cytosol]. 2-Acyl-sn-glycero-3-phosphatidate (n-C14:1) transporter via facilitated diffusion (periplasm), encoded by lplT.
- 2-hexadecanoyl-sn-glycerol 3-phosphate [periplasm] -> 2-hexadecanoyl-sn-glycerol 3-phosphate [cytosol]. 2-Acyl-sn-glycero-3-phosphatidate (n-C16:0) transporter via facilitated diffusion (periplasm), encoded by lplT.
- 2-hexadec-9-enoyl-sn-glycerol 3-phosphate [periplasm] -> 2-hexadec-9-enoyl-sn-glycerol 3-phosphate [cytosol]. 2-Acyl-sn-glycero-3-phosphatidate (n-C16:1) transporter via facilitated diffusion (periplasm), encoded by lplT.
- 2-octadecanoyl-sn-glycerol 3-phosphate [periplasm] -> 2-octadecanoyl-sn-glycerol 3-phosphate [cytosol]. 2-Acyl-sn-glycero-3-phosphatidate (n-C18:0) transporter via facilitated diffusion (periplasm), encoded by lplT.
- 2-octadec-11-enoyl-sn-glycerol 3-phosphate [periplasm] -> 2-octadec-11-enoyl-sn-glycerol 3-phosphate [cytosol]. 2-Acyl-sn-glycero-3-phosphatidate (n-C18:1) transporter via facilitated diffusion (periplasm), encoded by lplT.
- 2-Acyl-sn-glycero-3-phosphoethanolamine (n-C12:0) [periplasm] -> 2-Acyl-sn-glycero-3-phosphoethanolamine (n-C12:0) [cytosol]. 2-Acyl-sn-glycero-3-phosphoethanolamine (n-C12:0) transporter via facilitated diffusion (periplasm), encoded by lplT.
- 2-Acyl-sn-glycero-3-phosphoethanolamine (n-C14:0) [periplasm] -> 2-Acyl-sn-glycero-3-phosphoethanolamine (n-C14:0) [cytosol]. 2-Acyl-sn-glycero-3-phosphoethanolamine (n-C14:0) transporter via facilitated diffusion (periplasm), encoded by lplT.
- 2-Acyl-sn-glycero-3-phosphoethanolamine (n-C14:1) [periplasm] -> 2-Acyl-sn-glycero-3-phosphoethanolamine (n-C14:1) [cytosol]. 2-Acyl-sn-glycero-3-phosphoethanolamine (n-C14:1) transporter via facilitated diffusion (periplasm), encoded by lplT.
- 2-Acyl-sn-glycero-3-phosphoethanolamine (n-C16:0) [periplasm] -> 2-Acyl-sn-glycero-3-phosphoethanolamine (n-C16:0) [cytosol]. 2-Acyl-sn-glycero-3-phosphoethanolamine (n-C16:0) transporter via facilitated diffusion (periplasm), encoded by lplT.
- 2-Acyl-sn-glycero-3-phosphoethanolamine (n-C16:1) [periplasm] -> 2-Acyl-sn-glycero-3-phosphoethanolamine (n-C16:1) [cytosol]. 2-Acyl-sn-glycero-3-phosphoethanolamine (n-C16:1) transporter via facilitated diffusion (periplasm), encoded by lplT.
- 2-Acyl-sn-glycero-3-phosphoethanolamine (n-C18:0) [periplasm] -> 2-Acyl-sn-glycero-3-phosphoethanolamine (n-C18:0) [cytosol]. 2-Acyl-sn-glycero-3-phosphoethanolamine (n-C18:0) transporter via facilitated diffusion (periplasm), encoded by lplT.
- 2-Acyl-sn-glycero-3-phosphoethanolamine (n-C18:1) [periplasm] -> 2-Acyl-sn-glycero-3-phosphoethanolamine (n-C18:1) [cytosol]. 2-Acyl-sn-glycero-3-phosphoethanolamine (n-C18:1) transporter via facilitated diffusion (periplasm), encoded by lplT.
- 2-Acyl-sn-glycero-3-phosphoglycerol (n-C12:0) [periplasm] -> 2-Acyl-sn-glycero-3-phosphoglycerol (n-C12:0) [cytosol]. 2-Acyl-sn-glycero-3-phosphoglycerol (n-C12:0) transporter via facilitated diffusion (periplasm), encoded by lplT.
- 2-Acyl-sn-glycero-3-phosphoglycerol (n-C14:0) [periplasm] -> 2-Acyl-sn-glycero-3-phosphoglycerol (n-C14:0) [cytosol]. 2-Acyl-sn-glycero-3-phosphoglycerol (n-C14:0) transporter via facilitated diffusion (periplasm), encoded by lplT.
- 2-Acyl-sn-glycero-3-phosphoglycerol (n-C14:1) [periplasm] -> 2-Acyl-sn-glycero-3-phosphoglycerol (n-C14:1) [cytosol]. 2-Acyl-sn-glycero-3-phosphoglycerol (n-C14:1) transporter via facilitated diffusion (periplasm), encoded by lplT.
- 2-Acyl-sn-glycero-3-phosphoglycerol (n-C16:0) [periplasm] -> 2-Acyl-sn-glycero-3-phosphoglycerol (n-C16:0) [cytosol]. 2-Acyl-sn-glycero-3-phosphoglycerol (n-C16:0) transporter via facilitated diffusion (periplasm), encoded by lplT.
- 2-Acyl-sn-glycero-3-phosphoglycerol (n-C16:1) [periplasm] -> 2-Acyl-sn-glycero-3-phosphoglycerol (n-C16:1) [cytosol]. 2-Acyl-sn-glycero-3-phosphoglycerol (n-C16:1) transporter via facilitated diffusion (periplasm), encoded by lplT.
- 2-Acyl-sn-glycero-3-phosphoglycerol (n-C18:0) [periplasm] -> 2-Acyl-sn-glycero-3-phosphoglycerol (n-C18:0) [cytosol]. 2-Acyl-sn-glycero-3-phosphoglycerol (n-C18:0) transporter via facilitated diffusion (periplasm), encoded by lplT.
- 2-Acyl-sn-glycero-3-phosphoglycerol (n-C18:1) [periplasm] -> 2-Acyl-sn-glycero-3-phosphoglycerol (n-C18:1) [cytosol]. 2-Acyl-sn-glycero-3-phosphoglycerol (n-C18:1) transporter via facilitated diffusion (periplasm), encoded by lplT.
- 3-Hydroxypropanoate [cytosol] + H+ [cytosol] -> 3-Hydroxypropanoate [periplasm] + H+ [periplasm]. 3-hydroxypropionate transport via proton symport (periplasm), no gene assigned.
- 5-Dehydro-D-gluconate [periplasm] + H+ [periplasm] <-> 5-Dehydro-D-gluconate [cytosol] + H+ [cytosol]. 5-Dehydro-D-gluconate transport via proton symport, reversible (periplasm), encoded by idnT.
- 5-Methylthio-D-ribose [cytosol] + H+ [cytosol] -> 5-Methylthio-D-ribose [periplasm] + H+ [periplasm]. 5-Methylthio-D-ribose transport via proton symport (periplasm), no gene assigned.
- Acetoacetate [periplasm] + H+ [periplasm] <-> Acetoacetate [cytosol] + H+ [cytosol]. Acetoacetate transport via proton symport  (periplasm), encoded by atoE.
- Acetaldehyde [periplasm] <-> Acetaldehyde [cytosol]. Acetaldehyde reversible transport (periplasm), spontaneous (no gene).
- Phosphoenolpyruvate [cytosol] + N-Acetyl-D-glucosamine [periplasm] -> N-Acetyl-D-glucosamine 6-phosphate [cytosol] + Pyruvate [cytosol]. N-Acetyl-D-glucosamine transport via PEP:Pyr PTS  (periplasm), encoded by (crr and ptsG and ptsH and ptsI) or (nagE and ptsH and ptsI).
- H+ [periplasm] + Pyruvate [periplasm] <-> H+ [cytosol] + Pyruvate [cytosol]. Pyruvate reversible transport via proton symport (periplasm), no gene assigned.
- Phosphoenolpyruvate [cytosol] + N-Acetyl-D-mannosamine [periplasm] -> N-Acetyl-D-mannosamine 6-phosphate [cytosol] + Pyruvate [cytosol]. N-acetyl-D-mannosamine transport via PTS  (periplasm), encoded by manX and manY and manZ and ptsH and ptsI.
- Phosphoenolpyruvate [cytosol] + N-Acetylmuramate [periplasm] -> N-acetylmuramate 6-phosphate [cytosol] + Pyruvate [cytosol]. N-acetylmuramate transport via PEP:Pyr PTS (periplasm), encoded by crr and murP and ptsH and ptsI.
- N-Acetylneuraminate [periplasm] + H+ [periplasm] -> N-Acetylneuraminate [cytosol] + H+ [cytosol]. N-acetylneuraminate proton symport (periplasm), encoded by nanT.
- O-Acetyl-L-serine [cytosol] -> O-Acetyl-L-serine [periplasm]. O-Acetyl-L-serine export via facilitated transport, encoded by eamB or eamA.
- Acetate [periplasm] + H+ [periplasm] <-> Acetate [cytosol] + H+ [cytosol]. Acetate reversible transport via proton symport (periplasm), no gene assigned.
- Acetate [periplasm] + Sodium [periplasm] -> Acetate [cytosol] + Sodium [cytosol]. Na+/Acetate symport (periplasm), encoded by actP.
- Adenine [periplasm] + H+ [periplasm] <-> Adenine [cytosol] + H+ [cytosol]. Adenine transport via proton symport (reversible) (periplasm), encoded by xanP or adeP.
- Adenosine [periplasm] + H+ [periplasm] -> Adenosine [cytosol] + H+ [cytosol]. Adenosine transport in via proton symport (periplasm), encoded by nupG or nupC.
- Adenosine [periplasm] + H+ [periplasm] <-> Adenosine [cytosol] + H+ [cytosol]. Adenosine transport in via proton symport (periplasm), encoded by xapB.
- ATP [cytosol] + H2O [cytosol] + Adenosylcobalamin [periplasm] -> Adenosylcobalamin [cytosol] + ADP [cytosol] + H+ [cytosol] + Phosphate [cytosol]. Adenosylcobalamin transport via ABC system (periplasm), encoded by btuC and btuD and btuF.
- 2-Oxoglutarate [periplasm] + H+ [periplasm] <-> 2-Oxoglutarate [cytosol] + H+ [cytosol]. 2-oxoglutarate reversible transport via symport (periplasm), encoded by kgtP.
- ATP [cytosol] + H2O [cytosol] + D-Alanyl-D-alanine [periplasm] -> ADP [cytosol] + D-Alanyl-D-alanine [cytosol] + H+ [cytosol] + Phosphate [cytosol]. D-alanyl-D-alanine (DalaDala) transport via ABC system (periplasm), encoded by (ddpA and ddpB and ddpC and ddpD and ddpF) or (dppA and dppB and dppC and dppD and dppF).
- ATP [cytosol] + H2O [cytosol] + L-Alanine [periplasm] -> ADP [cytosol] + L-Alanine [cytosol] + H+ [cytosol] + Phosphate [cytosol]. L-alanine transport via ABC system (periplasm), encoded by livF and livG and livH and livJ and livM.
- L-Alanine [periplasm] + H+ [periplasm] <-> L-Alanine [cytosol] + H+ [cytosol]. L-alanine transport in via proton symport (periplasm), no gene assigned.
- L-Alanine [periplasm] + H+ [periplasm] -> L-Alanine [cytosol] + H+ [cytosol]. L-alanine transport in via proton symport (periplasm), encoded by cycA.
- L-Alanine [periplasm] + Sodium [periplasm] -> L-Alanine [cytosol] + Sodium [cytosol]. L-alanine transport in via sodium symport (periplasm), encoded by yaaJ.
- Allantoin [periplasm] + H+ [periplasm] <-> Allantoin [cytosol] + H+ [cytosol]. Allantoin transport in via proton symport (periplasm), encoded by allW.
- ATP [cytosol] + H2O [cytosol] + D-Allose [periplasm] -> ADP [cytosol] + D-Allose [cytosol] + H+ [cytosol] + Phosphate [cytosol]. D-allose transport via ABC system (periplasm), encoded by alsA and alsB and alsC.
- ATP [cytosol] + H2O [cytosol] + Aerobactin [periplasm] -> ADP [cytosol] + Aerobactin [cytosol] + H+ [cytosol] + Phosphate [cytosol]. Aerobactin transport via ABC system (periplasm), encoded by fhuB and fhuC and fhuD.
- Phosphoenolpyruvate [cytosol] + Arbutin [periplasm] -> Arbutin 6-phosphate [cytosol] + Pyruvate [cytosol]. Arbutin transport via PEP:Pyr PTS (periplasm), encoded by (bglF and ptsH and ptsI) or (ascF and ptsH and ptsI).
- Phosphoenolpyruvate [cytosol] + L-Ascorbate [periplasm] -> L-ascorbate-6-phosphate [cytosol] + Pyruvate [cytosol]. L-ascorbate transport via PEP:Pyr PTS (periplasm), encoded by ptsH and ptsI and ulaC and ulaB and ulaA.
- ATP [cytosol] + H2O [cytosol] + L-Asparagine [periplasm] -> ADP [cytosol] + L-Asparagine [cytosol] + H+ [cytosol] + Phosphate [cytosol]. L-asparagine transport via ABC system (periplasm), no gene assigned.
- L-Asparagine [periplasm] + H+ [periplasm] <-> L-Asparagine [cytosol] + H+ [cytosol]. L-asparagine reversible transport via proton symport (periplasm), encoded by ansP.
- Arsenite [cytosol] + ATP [cytosol] + H2O [cytosol] -> ADP [cytosol] + H+ [cytosol] + Phosphate [cytosol] + Arsenite [periplasm]. Arsenite efflux via ATP hydrolysis (periplasm) (EC 3.6.3.16), encoded by arsB.
- ATP [cytosol] + H2O [cytosol] + L-Aspartate [periplasm] -> ADP [cytosol] + L-Aspartate [cytosol] + H+ [cytosol] + Phosphate [cytosol]. L-aspartate transport via ABC system (periplasm) (EC 3.6.3.21), encoded by gltI and gltJ and gltK and gltL.
- L-Aspartate [periplasm] + H+ [periplasm] <-> L-Aspartate [cytosol] + H+ [cytosol]. L-aspartate transport in via proton symport (periplasm), no gene assigned.
- L-Aspartate [periplasm] + 2 H+ [periplasm] -> L-Aspartate [cytosol] + 2 H+ [cytosol]. Aspartate transport via proton symport (2 H) (periplasm), encoded by dctA.
- L-Aspartate [periplasm] + 3 H+ [periplasm] -> L-Aspartate [cytosol] + 3 H+ [cytosol]. L-asparate transport via proton symport (3 H) (periplasm), encoded by dcuA or dcuB.
- L-Aspartate [periplasm] + H+ [periplasm] -> L-Aspartate [cytosol] + H+ [cytosol]. L-aspartate transport in via proton symport (periplasm), encoded by gltP.
- Beta-Alanine [periplasm] + H+ [periplasm] -> Beta-Alanine [cytosol] + H+ [cytosol]. Beta-alanine transport in via proton symport (periplasm), encoded by cycA.
- Biotin [periplasm] + H+ [periplasm] -> Biotin [cytosol] + H+ [cytosol]. Biotin transport via proton symport (periplasm), no gene assigned.
- ATP [cytosol] + H2O [cytosol] + Butanesulfonate [periplasm] -> ADP [cytosol] + Butanesulfonate [cytosol] + H+ [cytosol] + Phosphate [cytosol]. Butanesulfonate transport via ABC system (periplasm), encoded by (ssuA and ssuB and ssuC) or (tauA and tauB and tauC).
- Butyrate (n-C4:0) [periplasm] + H+ [periplasm] <-> Butyrate (n-C4:0) [cytosol] + H+ [cytosol]. Butyrate transport via proton symport, reversible (periplasm), encoded by atoE.
- ATP [cytosol] + H2O [cytosol] + Cobinamide [periplasm] -> ADP [cytosol] + Cobinamide [cytosol] + H+ [cytosol] + Phosphate [cytosol]. Cobinamide transport via ABC system (uptake, periplasm) (EC 3.6.3.33), encoded by btuC and btuD and btuF.
- ATP [cytosol] + H2O [cytosol] + Cob(I)alamin [periplasm] -> ADP [cytosol] + Cob(I)alamin [cytosol] + H+ [cytosol] + Phosphate [cytosol]. Cob(1)alamin transport via ABC system (periplasm) (EC 3.6.3.33), encoded by btuC and btuD and btuF.
- ATP [cytosol] + H2O [cytosol] + Cys-Gly [periplasm] -> ADP [cytosol] + Cys-Gly [cytosol] + H+ [cytosol] + Phosphate [cytosol]. L-Cysteinylglycine (Cys-Gly) transport via ABC system (periplasm), encoded by dppA and dppB and dppC and dppD and dppF.
- ATP [cytosol] + H2O [cytosol] + Choline [periplasm] -> ADP [cytosol] + Choline [cytosol] + H+ [cytosol] + Phosphate [cytosol]. Choline transport via ABC system (periplasm), encoded by yehW and yehX and yehY and osmF.
- Choline [periplasm] + H+ [periplasm] -> Choline [cytosol] + H+ [cytosol]. Choline transport via proton symport (periplasm), encoded by betT or yeaV.
- Phosphoenolpyruvate [cytosol] + N,N'-diacetylchitobiose [periplasm] -> Diacetylchitobiose-6-phosphate [cytosol] + Pyruvate [cytosol]. Chitobiose transport via PEP:Pyr PTS (periplasm), encoded by ptsI.
- CO2 [periplasm] <-> CO2 [cytosol]. CO2 transporter via diffusion (periplasm), spontaneous (no gene).
- ATP [cytosol] + H2O [cytosol] + Coprogen [periplasm] -> ADP [cytosol] + Coprogen [cytosol] + H+ [cytosol] + Phosphate [cytosol]. Coprogen transport via ABC system (periplasm), encoded by fhuB and fhuC and fhuD.
- ATP [cytosol] + H2O [cytosol] + L-Carnitine [periplasm] -> ADP [cytosol] + L-Carnitine [cytosol] + H+ [cytosol] + Phosphate [cytosol]. L-carnitine transport via ABC system (periplasm), encoded by proV and proW and proX.
- L-Carnitine [periplasm] + H+ [periplasm] <-> L-Carnitine [cytosol] + H+ [cytosol]. L-carnitine outward transport (H+ antiport), encoded by proP.
- Gamma-butyrobetaine [cytosol] + L-Carnitine [periplasm] -> L-Carnitine [cytosol] + Gamma-butyrobetaine [periplasm]. Carnitine/butyrobetaine antiporter (periplasm), encoded by caiT.
- Cytosine [periplasm] + H+ [periplasm] -> Cytosine [cytosol] + H+ [cytosol]. Cytosine transport in via proton symport (periplasm), encoded by codB.
- ATP [cytosol] + H2O [cytosol] + Crotonobetaine [periplasm] -> ADP [cytosol] + Crotonobetaine [cytosol] + H+ [cytosol] + Phosphate [cytosol]. Crotonobetaine transport via ABC system (periplasm), encoded by proV and proW and proX.
- Crotonobetaine [periplasm] + H+ [periplasm] <-> Crotonobetaine [cytosol] + H+ [cytosol]. Cronobetaine outward transport (H+ antiport), encoded by proP.
- Cyanate [periplasm] + H+ [periplasm] -> Cyanate [cytosol] + H+ [cytosol]. Cyanate transport via proton symport (periplasm), encoded by cynX.
- ATP [cytosol] + H2O [cytosol] + D-Cysteine [periplasm] -> ADP [cytosol] + D-Cysteine [cytosol] + H+ [cytosol] + Phosphate [cytosol]. D-cysteine uptake via ABC system (periplasm), no gene assigned.
- Cytidine [periplasm] + H+ [periplasm] -> Cytidine [cytosol] + H+ [cytosol]. Cytidine transport in via proton symport (periplasm), encoded by nupC or nupG.
- Cytidine [periplasm] + H+ [periplasm] <-> Cytidine [cytosol] + H+ [cytosol]. Cytidine transport in via proton symport (periplasm), encoded by xapB.
- H+ [periplasm] + D-Lactate [periplasm] <-> H+ [cytosol] + D-Lactate [cytosol]. D-lactate transport via proton symport (periplasm), encoded by lldP or glcA.
- Deoxyadenosine [periplasm] + H+ [periplasm] -> Deoxyadenosine [cytosol] + H+ [cytosol]. Deoxyadenosine transport in via proton symport (periplasm), encoded by nupG or nupC.
- D-Alanine [periplasm] + H+ [periplasm] -> D-Alanine [cytosol] + H+ [cytosol]. D-alanine transport in via proton symport (periplasm), encoded by cycA.
- ATP [cytosol] + H2O [cytosol] + Meso-2,6-Diaminoheptanedioate [periplasm] -> Meso-2,6-Diaminoheptanedioate [cytosol] + ADP [cytosol] + H+ [cytosol] + Phosphate [cytosol]. M-diaminopimelic acid ABC transport (periplasm), no gene assigned.
- Deoxycytidine [periplasm] + H+ [periplasm] -> Deoxycytidine [cytosol] + H+ [cytosol]. Deoxycytidine transport in via proton symport (periplasm), encoded by nupC or nupG.
- 2-Dehydro-3-deoxy-D-gluconate [periplasm] + H+ [periplasm] <-> 2-Dehydro-3-deoxy-D-gluconate [cytosol] + H+ [cytosol]. 2-dehydro-3-deoxy-D-gluconate transport via proton symport, reversible (periplasm), encoded by kdgT.
- Deoxyguanosine [periplasm] + H+ [periplasm] -> Deoxyguanosine [cytosol] + H+ [cytosol]. Deoxyguanosine transport in via proton symport (periplasm), encoded by nupG.
- Dihydroxyacetone [periplasm] <-> Dihydroxyacetone [cytosol]. Dihydroxyacetone transport via facilitated diffusion (periplasm), no gene assigned.
- Deoxyinosine [periplasm] + H+ [periplasm] -> Deoxyinosine [cytosol] + H+ [cytosol]. Deoxyinosine transport in via proton symport (periplasm), encoded by nupG.
- Dimethyl sulfoxide [periplasm] <-> Dimethyl sulfoxide [cytosol]. Dimethyl sulfoxide transport via diffusion (periplasm), spontaneous (no gene).
- H+ [periplasm] + D-Serine [periplasm] -> H+ [cytosol] + D-Serine [cytosol]. D-serine transport in via proton symport (periplasm), encoded by cycA.
- Deoxyuridine [periplasm] + H+ [periplasm] -> Deoxyuridine [cytosol] + H+ [cytosol]. Deoxyuridine transport in via proton symport (periplasm), encoded by nupG or nupC.
- Ethanolamine [periplasm] + H+ [periplasm] -> Ethanolamine [cytosol] + H+ [cytosol]. Ethanolamine transport in via proton symport, no gene assigned.
- ATP [cytosol] + H2O [cytosol] + Ethanesulfonate [periplasm] -> ADP [cytosol] + Ethanesulfonate [cytosol] + H+ [cytosol] + Phosphate [cytosol]. Ethanesulfonate transport via ABC system (periplasm), encoded by ssuA and ssuB and ssuC.
- Ethanol [periplasm] <-> Ethanol [cytosol]. Ethanol reversible transport via diffusion (periplasm), spontaneous (no gene).
- 2 Phosphate [cytosol] + D-Fructose 6-phosphate [periplasm] -> D-Fructose 6-phosphate [cytosol] + 2 Phosphate [periplasm]. Fructose-6-phosphate transport via phosphate antiport (periplasm), encoded by uhpT.
- Formaldehyde [periplasm] <-> Formaldehyde [cytosol]. Formaldehyde transport via diffusion (periplasm), spontaneous (no gene).
- Enterochelin [cytosol] + H+ [periplasm] -> H+ [cytosol] + Enterochelin [periplasm]. Enterochelin transport (secretion), encoded by entS.
- Fructoselysine [periplasm] + H+ [periplasm] -> Fructoselysine [cytosol] + H+ [cytosol]. Fructoselysine transport via proton symport (periplasm), encoded by frlA.
- D-Fructuronate [periplasm] + H+ [periplasm] <-> D-Fructuronate [cytosol] + H+ [cytosol]. D-fructuronate transport via proton symport, reversible (periplasm), encoded by gntP.
- Phosphoenolpyruvate [cytosol] + D-Fructose [periplasm] -> D-Fructose 6-phosphate [cytosol] + Pyruvate [cytosol]. Fructose transport via PEP:Pyr PTS (f6p generating) (periplasm), encoded by manX and manY and manZ and ptsH and ptsI.
- Phosphoenolpyruvate [cytosol] + D-Fructose [periplasm] -> D-Fructose 1-phosphate [cytosol] + Pyruvate [cytosol]. D-fructose transport via PEP:Pyr PTS (periplasm), encoded by fruA and fruB and ptsH and ptsI.
- L-Fucose [periplasm] + H+ [periplasm] <-> L-Fucose [cytosol] + H+ [cytosol]. L-fucose transport via proton symport (periplasm), encoded by fucP.
- Fumarate [periplasm] + 2 H+ [periplasm] -> Fumarate [cytosol] + 2 H+ [cytosol]. Fumarate transport via proton symport (2 H) (periplasm), encoded by dctA.
- Fumarate [periplasm] + 3 H+ [periplasm] -> Fumarate [cytosol] + 3 H+ [cytosol]. Fumarate transport via proton symport (3 H) (periplasm), encoded by dcuA or dcuB or dcuC.
- ATP [cytosol] + H2O [cytosol] + Sn-Glycero-3-phosphocholine [periplasm] -> ADP [cytosol] + Sn-Glycero-3-phosphocholine [cytosol] + H+ [cytosol] + Phosphate [cytosol]. Sn-glycerol-3-phosphocholine transport via ABC system (periplasm), encoded by ugpA and ugpB and ugpC and ugpE.
- ATP [cytosol] + H2O [cytosol] + Sn-Glycero-3-phosphoethanolamine [periplasm] -> ADP [cytosol] + Sn-Glycero-3-phosphoethanolamine [cytosol] + H+ [cytosol] + Phosphate [cytosol]. Sn-glycerol-3-phosphoethanolamine transport via ABC system (periplasm), encoded by ugpA and ugpB and ugpC and ugpE.
- ATP [cytosol] + H2O [cytosol] + Glycerophosphoglycerol [periplasm] -> ADP [cytosol] + Glycerophosphoglycerol [cytosol] + H+ [cytosol] + Phosphate [cytosol]. Sn-glycerol-3-phosphoglycerol transport via ABC system (periplasm), encoded by ugpA and ugpB and ugpC and ugpE.
- ATP [cytosol] + H2O [cytosol] + Sn-Glycero-3-phospho-1-inositol [periplasm] -> ADP [cytosol] + Sn-Glycero-3-phospho-1-inositol [cytosol] + H+ [cytosol] + Phosphate [cytosol]. Sn-glycerol-3-phosphoethanolamine transport via ABC system (periplasm), encoded by ugpA and ugpB and ugpC and ugpE.
- ATP [cytosol] + H2O [cytosol] + Glycerophosphoserine [periplasm] -> ADP [cytosol] + Glycerophosphoserine [cytosol] + H+ [cytosol] + Phosphate [cytosol]. Sn-glycerol-3-phosphoserine transport via ABC system (periplasm), encoded by ugpA and ugpB and ugpC and ugpE.
- 2 Phosphate [cytosol] + D-Glucose 6-phosphate [periplasm] -> D-Glucose 6-phosphate [cytosol] + 2 Phosphate [periplasm]. Glucose-6-phosphate transport via phosphate antiport (periplasm), encoded by uhpT.
- L-Galactonate [periplasm] + H+ [periplasm] -> L-Galactonate [cytosol] + H+ [cytosol]. L-galactonate transport via proton symport (periplasm), encoded by lgoT.
- D-Galactonate [periplasm] + H+ [periplasm] -> D-Galactonate [cytosol] + H+ [cytosol]. D-galactonate transport via proton symport (periplasm), encoded by dgoT.
- D-Galactarate [periplasm] + H+ [periplasm] <-> D-Galactarate [cytosol] + H+ [cytosol]. D-galactarte transport via proton symport, reversible (periplasm), encoded by gudP or garP.
- Phosphoenolpyruvate [cytosol] + Galactitol [periplasm] -> Galactitol 1-phosphate [cytosol] + Pyruvate [cytosol]. Galactitol transport via PEP:Pyr PTS (periplasm), encoded by gatA and gatB and gatC and ptsH and ptsI.
- D-Galacturonate [periplasm] + H+ [periplasm] <-> D-Galacturonate [cytosol] + H+ [cytosol]. D-galacturonate transport via proton symport, reversible (periplasm), encoded by exuT.
- ATP [cytosol] + H2O [cytosol] + D-Galactose [periplasm] -> ADP [cytosol] + D-Galactose [cytosol] + H+ [cytosol] + Phosphate [cytosol]. D-galactose transport via ABC system (periplasm) (EC 3.6.3.17), encoded by (mglA and mglB and mglC) or (yjfF and ytfQ and ytfR and ytfT).
- D-Galactose [periplasm] + H+ [periplasm] -> D-Galactose [cytosol] + H+ [cytosol]. D-galactose transport in via proton symport (periplasm), encoded by galP.
- 2 Phosphate [cytosol] + D-Glucosamine 6-phosphate [periplasm] -> D-Glucosamine 6-phosphate [cytosol] + 2 Phosphate [periplasm]. D-Glucosamine 6-phosphate transport via phosphate antiport (periplasm), encoded by uhpT.
- Phosphoenolpyruvate [cytosol] + D-Glucosamine [periplasm] -> D-Glucosamine 6-phosphate [cytosol] + Pyruvate [cytosol]. D-glucosamine transport via PEP:Pyr PTS (periplasm), encoded by manX and manY and manZ and ptsH and ptsI.
- D-Gluconate [periplasm] + H+ [periplasm] <-> D-Gluconate [cytosol] + H+ [cytosol]. D-gluconate transport via proton symport, reversible (periplasm), encoded by gntP or gntU or gntT or idnT.
- D-Glucarate [periplasm] + H+ [periplasm] <-> D-Glucarate [cytosol] + H+ [cytosol]. D-glucarate transport via proton symport, reversible (periplasm), encoded by garP or gudP.
- D-Glucuronate [periplasm] + H+ [periplasm] <-> D-Glucuronate [cytosol] + H+ [cytosol]. D-glucuronate transport via proton symport, reversible (periplasm), encoded by kdgT or exuT.
- ATP [cytosol] + H2O [cytosol] + D-Glucose [periplasm] -> ADP [cytosol] + D-Glucose [cytosol] + H+ [cytosol] + Phosphate [cytosol]. D-glucose transport via ABC system (periplasm) (EC 3.6.3.17), encoded by mglA and mglB and mglC.
- Phosphoenolpyruvate [cytosol] + D-Glucose [periplasm] -> D-Glucose 6-phosphate [cytosol] + Pyruvate [cytosol]. D-glucose transport via PEP:Pyr PTS (periplasm), encoded by (crr and malX and ptsH and ptsI) or (crr and ptsG and ptsH and ptsI) or (manX and manY and manZ and ptsH and ptsI).
- D-Glucose [periplasm] + H+ [periplasm] -> D-Glucose [cytosol] + H+ [cytosol]. D-glucose transport in via proton symport (periplasm), encoded by galP.
- ATP [cytosol] + H2O [cytosol] + L-Glutamine [periplasm] -> ADP [cytosol] + L-Glutamine [cytosol] + H+ [cytosol] + Phosphate [cytosol]. L-glutamine transport via ABC system (periplasm) (EC 3.6.3.21), encoded by glnH and glnP and glnQ.
- ATP [cytosol] + H2O [cytosol] + L-Glutamate [periplasm] -> ADP [cytosol] + L-Glutamate [cytosol] + H+ [cytosol] + Phosphate [cytosol]. L-glutamate transport via ABC system (periplasm) (EC 3.6.3.21), encoded by gltI and gltJ and gltK and gltL.
- 4-Aminobutanoate [cytosol] + L-Glutamate [periplasm] <-> L-Glutamate [cytosol] + 4-Aminobutanoate [periplasm]. 4-aminobutyrate/glutamate antiport (periplasm), encoded by gadC.
- 4-Aminobutanoate [periplasm] + H+ [periplasm] -> 4-Aminobutanoate [cytosol] + H+ [cytosol]. 4-aminobutyrate transport in via proton symport (periplasm), encoded by gabP.
- L-Glutamate [periplasm] + H+ [periplasm] <-> L-Glutamate [cytosol] + H+ [cytosol]. L-glutamate transport via proton symport, reversible (periplasm), encoded by gltP.
- L-Glutamate [periplasm] + Sodium [periplasm] -> L-Glutamate [cytosol] + Sodium [cytosol]. Na+/glutamate symport (periplasm), encoded by gltS.
- D-Glyceraldehyde [periplasm] <-> D-Glyceraldehyde [cytosol]. Glyceraldehyde facilitated diffusion (periplasm), encoded by glpF.
- ATP [cytosol] + H2O [cytosol] + Glycine betaine [periplasm] -> ADP [cytosol] + Glycine betaine [cytosol] + H+ [cytosol] + Phosphate [cytosol]. Glycine betaine transport via ABC system (periplasm), encoded by yehW and yehX and yehY and osmF.
- Glycine betaine [periplasm] + H+ [periplasm] -> Glycine betaine [cytosol] + H+ [cytosol]. Glycine betaine transport via proton symport (periplasm), encoded by yeaV or proP.
- ATP [cytosol] + H2O [cytosol] + Glycerol 2-phosphate [periplasm] -> ADP [cytosol] + Glycerol 2-phosphate [cytosol] + H+ [cytosol] + Phosphate [cytosol]. Sn-Glycerol 2-phosphate transport via ABC system (periplasm), encoded by ugpA and ugpB and ugpC and ugpE.
- ATP [cytosol] + H2O [cytosol] + Glycerol 3-phosphate [periplasm] -> ADP [cytosol] + Glycerol 3-phosphate [cytosol] + H+ [cytosol] + Phosphate [cytosol]. Sn-Glycerol 3-phosphate transport via ABC system (periplasm) (EC 3.6.3.20), encoded by ugpA and ugpB and ugpC and ugpE.
- Phosphate [cytosol] + Glycerol 3-phosphate [periplasm] -> Glycerol 3-phosphate [cytosol] + Phosphate [periplasm]. Glycerol-3-phosphate : phosphate antiporter (periplasm), encoded by glpT.
- (R)-Glycerate [periplasm] + H+ [periplasm] <-> (R)-Glycerate [cytosol] + H+ [cytosol]. D-glycerate transport via proton symport, reversible (periplasm), encoded by gudP or garP.
- Glycolate [periplasm] + H+ [periplasm] <-> Glycolate [cytosol] + H+ [cytosol]. Glycolate transport via proton symport, reversible (periplasm), encoded by lldP or glcA.
- Glycolate [periplasm] + Sodium [periplasm] -> Glycolate [cytosol] + Sodium [cytosol]. Glycolate transport via sodium symport (periplasm), encoded by actP.
- Glycerol [cytosol] <-> Glycerol [periplasm]. Glycerol transport via channel (periplasm), encoded by glpF (can also be spontaneous).
- Glycine [periplasm] + H+ [periplasm] -> Glycine [cytosol] + H+ [cytosol]. Glycine transport in via proton symport (periplasm), encoded by cycA or yeaV.
- Glycine [periplasm] + H+ [periplasm] <-> Glycine [cytosol] + H+ [cytosol]. Glycine transport in via proton symport (periplasm), no gene assigned.
- Glycine [periplasm] + Sodium [periplasm] -> Glycine [cytosol] + Sodium [cytosol]. Glycine transport in via sodium symport (periplasm), encoded by yaaJ.
- Guanosine [periplasm] + H+ [periplasm] -> Guanosine [cytosol] + H+ [cytosol]. Guanosine transport in via proton symport (periplasm), encoded by nupG.
- Guanine [periplasm] + H+ [periplasm] -> Guanine [cytosol] + H+ [cytosol]. Guanine transport in via proton symport (periplasm), encoded by xanP.
- Guanine [periplasm] <-> Guanine [cytosol]. Guanine transport via diffusion (periplasm), no gene assigned.
- H2O [periplasm] <-> H2O [cytosol]. H2O transport via diffusion (periplasm), encoded by aqpZ (can also be spontaneous).
- Hydrogen sulfide [cytosol] -> Hydrogen sulfide [periplasm]. H2s transport (periplasm), spontaneous (no gene).
- H2 [periplasm] <-> H2 [cytosol]. Hydrogen transport diffusion (periplasm), spontaneous (no gene).
- 3-hydroxycinnamic acid [periplasm] + H+ [periplasm] <-> 3-hydroxycinnamic acid [cytosol] + H+ [cytosol]. 3-hydroxycinnamic acid transport via proton symport, reversible (periplasm), encoded by mhpT.
- H+ [periplasm] + Hexanoate (n-C6:0) [periplasm] <-> H+ [cytosol] + Hexanoate (n-C6:0) [cytosol]. Hexanoate transport via proton symport, reversible (periplasm), encoded by atoE.
- ATP [cytosol] + H2O [cytosol] + L-Histidine [periplasm] -> ADP [cytosol] + H+ [cytosol] + L-Histidine [cytosol] + Phosphate [cytosol]. L-histidine transport via ABC system (periplasm) (EC 3.6.3.21), encoded by hisJ and hisM and hisP and hisQ.
- H+ [periplasm] + L-Histidine [periplasm] <-> H+ [cytosol] + L-Histidine [cytosol]. L-histidine reversible transport via proton symport (periplasm), encoded by aroP.
- L-Homoserine [cytosol] + H+ [periplasm] -> H+ [cytosol] + L-Homoserine [periplasm]. L-homoserineserine efflux via proton symport, encoded by rhtA or rhtB.
- 3-(3-hydroxy-phenyl)propionate [periplasm] + H+ [periplasm] <-> 3-(3-hydroxy-phenyl)propionate [cytosol] + H+ [cytosol]. 3-(3-hydroxyphenyl)propionate transport via proton symport, reversible (periplasm), encoded by mhpT.
- Hypoxanthine [periplasm] <-> Hypoxanthine [cytosol]. Hypoxanthine transport (periplasm), no gene assigned.
- H+ [periplasm] + L-Idonate [periplasm] <-> H+ [cytosol] + L-Idonate [cytosol]. L-idonate transport via proton symport, reversible (periplasm) (EC 3.6.3), encoded by idnT.
- ATP [cytosol] + H2O [cytosol] + L-Isoleucine [periplasm] -> ADP [cytosol] + H+ [cytosol] + L-Isoleucine [cytosol] + Phosphate [cytosol]. L-isoleucine transport via ABC system (periplasm), encoded by livF and livG and livH and livJ and livM.
- H+ [periplasm] + L-Isoleucine [periplasm] <-> H+ [cytosol] + L-Isoleucine [cytosol]. L-isoleucine reversible transport via proton symport (periplasm), encoded by brnQ.

Subsystem: Transport, Inner Membrane